Fatty Acid Degradation in Streptococcus pyogenes A20
Subsystem of 1235829.3 (emmamglass/Bacterial_Pathogens_GENRE_Database), a genome-scale metabolic model of Streptococcus pyogenes A20. It holds 3 reactions and 7 genes.
The model file names no subsystems; reactions are grouped by the subsystem or pathway that their identifiers have in BiGG, VMH, KEGG or MetaCyc, so a group may be only a fragment of its pathway.
The model names genes by KEGG entries, such as spy:SPy_1637. These are probably homologs, not this organism's own genes.

1. Acetyl-Coa C-Acyltransferase, Putative / 3-Ketoacyl-Coa Thiolase, Putative, EC 2.3.1.9
   2 Acetyl-CoA <=> CoA + Acetoacetyl-CoA  (cytosol)
   Genes: spy:SPy_1637 or spy:SPy_0140 or spy:SPy_0524

2. primary_alcohol:NAD+ oxidoreductase, EC 1.1.1.1, 1.1.1.71
   1-Alcohol + NAD <=> RCHO + NADH + H+  (cytosol)
   Genes: spy:SPy_0044 or spz:M5005_Spy0039 or std:SPPN_10495

3. Probable Enoyl-Coa Hydratase/Isomerase, EC 4.2.1.-, 4.2.1.17, 4.2.1.55
   Crotonyl-CoA + H2O <=> (S)-3-Hydroxybutyryl-CoA  (cytosol)
   Genes: dex:HWD60_13890